One subsystem of . (ModelSEED/MicrobiomeNotebooks), a genome-scale metabolic model of Bacteroides stercoris ATCC 43183: 12 reactions and 9 genes.
The model file names no subsystems; reactions are grouped by the subsystem or pathway that their identifiers have in BiGG, VMH, KEGG or MetaCyc, so a group may be only a fragment of its pathway.

1. D-Fructose 1-phosphate D-glyceraldehyde-3-phosphate-lyase, EC 4.1.2.13
   D-fructose-1-phosphate <-> Glycerone-phosphate + D-Glyceraldehyde  (cytosol)
   Genes: PGJOII_14710

2. L-Rhamnulose-1-phosphate lactaldehyde-lyase, EC 4.1.2.19
   L-Rhamnulose 1-phosphate <-> Glycerone-phosphate + L-Lactaldehyde  (cytosol)
   Genes: PGJOII_05145

3. GDP-L-fucose:NADP+ 4-oxidoreductase (3,5-epimerizing), EC 1.1.1.271
   NADP + GDP-L-fucose <-> NADPH + H+ + GDP-4-dehydro-D-rhamnose  (cytosol)
   Genes: PGJOII_09360

4. L-Rhamnose ketol-isomerase, EC 5.3.1.14
   L-Rhamnose <-> L-Rhamnulose  (cytosol)
   Genes: PGJOII_05135

5. ATP:L-rhamnulose 1-phosphotransferase, EC 2.7.1.5
   ATP + L-Rhamnulose -> ADP + H+ + L-Rhamnulose 1-phosphate  (cytosol)
   Genes: PGJOII_05130

6. L-Rhamnose ketol-isomerase, EC 5.3.1.14
   beta-L-Rhamnose <-> L-Rhamnulose  (cytosol)
   Genes: PGJOII_05135

7. L-Rhamnose ketol-isomerase, EC 5.3.1.14
   alpha-L-Rhamnose <-> L-Rhamnulose  (cytosol)
   Genes: PGJOII_05135

8. D-Mannose 6-phosphate 1,6-phosphomutase, EC 5.4.2.8
   D-mannose-6-phosphate <-> D-Mannose1-phosphate  (cytosol)
   Genes: PGJOII_06590

9. GTP:alpha-D-mannose-1-phosphate guanylyltransferase, EC 2.7.7.13
   GTP + D-Mannose1-phosphate -> PPi + GDP-mannose  (cytosol)
   Genes: PGJOII_02135

10. GDP-mannose 4,6-hydro-lyase (GDP-4-dehydro-6-deoxy-D-mannose-forming), EC 4.2.1.47
   GDP-mannose -> H2O + GDP-4-dehydro-D-rhamnose  (cytosol)
   Genes: PGJOII_09365

11. GDP-D-mannose:NAD+ 6-oxidoreductase, EC 1.1.1.132
   H2O + 2 NAD + GDP-mannose <-> 2 NADH + 3 H+ + GDP-D-mannuronate  (cytosol)
   Genes: PGJOII_12305

12. GDP:D-mannose-1-phosphate guanylyltransferase, EC 2.7.7.22
   GDP + D-Mannose1-phosphate -> Phosphate + GDP-mannose  (cytosol)
   Genes: PGJOII_02135

Genes: PGJOII_09365, PGJOII_02135, PGJOII_12305, PGJOII_05130, PGJOII_14710, PGJOII_09360, PGJOII_05135, PGJOII_05145, PGJOII_06590

Subsystem: Fructose and mannose metabolism